EMBL GEMs Polyangium brachysporum DSM 7029: NAD Metabolism
Organism: Polyangium brachysporum DSM 7029
4 reactions and 6 genes.
The model file names no subsystems; reactions are grouped by the subsystem or pathway that their identifiers have in BiGG, VMH, KEGG or MetaCyc, so a group may be only a fragment of its pathway.

- ATP + Deamino-NAD+ + L-Glutamine + H2O => AMP + L-Glutamate + H+ + NAD+ + Diphosphate in the cytosol. Nicotinate-mononucleotide adenylyltransferase (EC 6.3.5.1), encoded by WP_047193124.1 or WP_047194119.1 or WP_047194343.1 or WP_047196322.1.
- H2O + NMN => Phosphate + N Ribosylnicotinamide C11H15N2O5 in the cytosol. Nicotinamide ribonucleotide phosphohydrolase (EC 3.1.3.5), encoded by WP_047196624.1 or WP_047197672.1.
- ATP + Nicotinate D-ribonucleoside => ADP + H+ + Nicotinate D-ribonucleotide in the cytosol. Nicotinate D-ribonucleotide synthase (ATP) (EC 2.7.1.173), encoded by WP_047196624.1 or WP_047197672.1.
- H2O + Nicotinate D-ribonucleotide => Phosphate + Nicotinate D-ribonucleoside in the cytosol. 5'-nucleotidase (EC 3.1.3.5), no gene assigned.

Genes: WP_047193124.1, WP_047194119.1, WP_047194343.1, WP_047196322.1, WP_047196624.1, WP_047197672.1